Gut microbiome atlas model msp_0903: Glycerolipid metabolism
Organism: Oscillibacter sp. 57 20 (metagenomic species pangenome msp_0903)
9 reactions.
The model file names no subsystems; reactions are grouped by the subsystem or pathway that their identifiers have in BiGG, VMH, KEGG or MetaCyc, so a group may be only a fragment of its pathway.

1. Glycerol:NAD+ oxidoreductase, EC 1.1.1.6
   NADH + H+ + Glycerone => NAD + Glycerol  (cytosol)

2. ATP:glycerol 3-phosphotransferase, EC 2.7.1.30
   ATP + Glycerol => ADP + Glycerol-3-phosphate  (cytosol)

3. acyl-CoA:sn-glycerol-3-phosphate 1-O-acyltransferase, EC 2.3.1.15
   Glycerol-3-phosphate + Acyl-CoA => CoA + 1-Acyl-sn-glycerol 3-phosphate  (cytosol)

4. Glycerol:NAD+ oxidoreductase, EC 1.1.1.1, 1.1.1.2, 1.1.1.21, 1.1.1.72
   NADH + H+ + D-Glyceraldehyde => NAD + Glycerol  (cytosol)

5. Glycerol:NADP+ oxidoreductase, EC 1.1.1.1, 1.1.1.2, 1.1.1.21, 1.1.1.72
   NADPH + H+ + D-Glyceraldehyde => NADP + Glycerol  (cytosol)

6. Glycerol-ester acylhydrolase, EC 3.1.1.23, 3.1.1.79
   H2O + Glyceride => Carboxylic acid + H+ + Glycerol  (cytosol)

7. Phosphatidylglycerol:membrane-derived-oligosaccharide-D-glucose, EC 2.7.8.20
   Phosphatidylglycerol + Diglucosyl-diacylglycerol <=> 1,2-Diacyl-sn-glycerol + Glycerophosphoglycoglycerolipid  (cytosol)

8. ATP:1,2-diacylglycerol 3-phosphotransferase, EC 2.7.1.107
   ATP + 1,2-Diacyl-sn-glycerol => ADP + 1,2-diacyl-sn-glycerol 3-phosphate  (cytosol)

9. Digalactosyl-diacylglycerol galactohydrolase, EC 3.2.1.22
   H2O + DGDG => Galactose + MGDG  (cytosol)